# Butanoate metabolism - Salmonella enterica subsp. enterica serovar Paratyphi C
KEGG pathway sei00650
Organism: Salmonella enterica subsp. enterica serovar Paratyphi C (Prokaryotes > Bacteria > Enterobacteria > Salmonella)
Derived from the reference map by orthology, which does not show that the pathway is active here.
Class: Metabolism > Carbohydrate metabolism

GABA (gamma-Aminobutyrate) shunt (module M00027, partly present)
(1) L-Glutamate => 4-Aminobutanoate. Reaction R00261. No gene is listed for this step.
(2) 4-Aminobutanoate <=> Succinate semialdehyde. 4-Aminobutanoate + 2-Oxoglutarate <=> Succinate semialdehyde + L-Glutamate (R01648, EC 2.6.1.19). Catalysed by 4-aminobutyrate aminotransferase / (S)-3-amino-2-methylpropionate transaminase / 5-aminovalerate transaminase: gabT (SPC_2835).
(3) Succinate semialdehyde => Succinate. Succinate semialdehyde + NAD+ + H2O <=> Succinate + NADH + H+ (R00713, EC 1.2.1.16, 1.2.1.24). Catalysed by succinate-semialdehyde dehydrogenase / glutarate-semialdehyde dehydrogenase: gabD (SPC_2834); succinate-semialdehyde dehydrogenase: yneI (SPC_2204). Alternatively: Succinate semialdehyde + NADP+ + H2O <=> Succinate + NADPH + H+ (R00714, EC 1.2.1.16, 1.2.1.79). Catalysed by succinate-semialdehyde dehydrogenase / glutarate-semialdehyde dehydrogenase: gabD; succinate-semialdehyde dehydrogenase: yneI.

Further reactions
- Acetyl-CoA <=> Acetoacetyl-CoA. 2 Acetyl-CoA <=> CoA + Acetoacetyl-CoA (R00238, EC 2.3.1.9). Catalysed by acetyl-CoA C-acetyltransferase: yqeF (SPC_3078).
- Acetoacetyl-CoA <=> Acetoacetate. Acetoacetyl-CoA + Acetate <=> Acetoacetate + Acetyl-CoA (R01359, EC 2.8.3.8). Catalysed by acetate CoA-transferase: ydiF (SPC_2373).
- Succinate <=> Fumarate. Quinone + Succinate <=> Hydroquinone + Fumarate (R02164, EC 1.3.5.1). Catalysed by succinate dehydrogenase flavoprotein subunit: sdhA (SPC_0731); succinate dehydrogenase iron-sulfur subunit: sdhB (SPC_0732); succinate dehydrogenase cytochrome b subunit: sdhC (SPC_0729); succinate dehydrogenase membrane anchor subunit: sdhD (SPC_0730); succinate dehydrogenase flavoprotein subunit: frdA (SPC_4493); succinate dehydrogenase iron-sulfur subunit: frdB (SPC_4492); succinate dehydrogenase subunit C: frdC (SPC_4491); succinate dehydrogenase subunit D: frdD (SPC_4490).
- Pyruvate => Acetyl-CoA. Acetyl-CoA + Formate <=> CoA + Pyruvate (R00212, EC 2.3.1.54). Catalysed by formate C-acetyltransferase: pflB (SPC_0972), tdcE (SPC_3317).
- Pyruvate => (S)-2-Acetolactate. (S)-2-Acetolactate + CO2 <=> 2 Pyruvate (R00226, EC 2.2.1.6). Catalysed by acetolactate synthase I/II/III large subunit: ilvI (SPC_0125), ilvB (SPC_3877), ilvG (SPC_4014); acetolactate synthase I/III small subunit: ilvH (SPC_0126), ilvN (SPC_3876); acetolactate synthase II small subunit: ilvM (SPC_4015).
- Pyruvate => Acetyl-CoA. 2 Reduced ferredoxin + Acetyl-CoA + CO2 + 2 H+ <=> 2 Oxidized ferredoxin + Pyruvate + CoA (R01196, EC 1.2.7.1). Catalysed by pyruvate-ferredoxin/flavodoxin oxidoreductase: nifJ (SPC_2084).
- Butanal => Butanoyl-CoA. Butanal + CoA + NAD+ <=> Butanoyl-CoA + NADH + H+ (R01172, EC 1.2.1.10). Catalysed by acetaldehyde dehydrogenase / alcohol dehydrogenase: adh (SPC_1980).
- Butanoyl-CoA <=> Butanoic acid. Butanoyl-CoA + Acetate <=> Butanoic acid + Acetyl-CoA (R01179, EC 2.8.3.8). Catalysed by acetate CoA-transferase: ydiF.
- Crotonoyl-CoA <=> (S)-3-Hydroxybutanoyl-CoA. (S)-3-Hydroxybutanoyl-CoA <=> Crotonoyl-CoA + H2O (R03026, EC 4.2.1.17). Catalysed by 3-hydroxyacyl-CoA dehydrogenase / enoyl-CoA hydratase / 3-hydroxybutyryl-CoA epimerase: yfcX (SPC_1317); 3-hydroxyacyl-CoA dehydrogenase / enoyl-CoA hydratase / 3-hydroxybutyryl-CoA epimerase / enoyl-CoA isomerase: fadB (SPC_4090).
- (S)-3-Hydroxybutanoyl-CoA <=> Acetoacetyl-CoA. (S)-3-Hydroxybutanoyl-CoA + NAD+ <=> Acetoacetyl-CoA + NADH + H+ (R01975, EC 1.1.1.35). Catalysed by 3-hydroxyacyl-CoA dehydrogenase / enoyl-CoA hydratase / 3-hydroxybutyryl-CoA epimerase: yfcX; 3-hydroxyacyl-CoA dehydrogenase / enoyl-CoA hydratase / 3-hydroxybutyryl-CoA epimerase / enoyl-CoA isomerase: fadB.
- (S)-3-Hydroxybutanoyl-CoA <=> (R)-3-Hydroxybutanoyl-CoA (R03276, EC 5.1.2.3). Catalysed by 3-hydroxyacyl-CoA dehydrogenase / enoyl-CoA hydratase / 3-hydroxybutyryl-CoA epimerase: yfcX; 3-hydroxyacyl-CoA dehydrogenase / enoyl-CoA hydratase / 3-hydroxybutyryl-CoA epimerase / enoyl-CoA isomerase: fadB.
- 4-Hydroxybutanoic acid <=> Succinate semialdehyde. 4-Hydroxybutanoic acid + NAD+ <=> Succinate semialdehyde + NADH + H+ (R01644, EC 1.1.1.61). Catalysed by 4-hydroxybutyrate dehydrogenase / sulfolactaldehyde 3-reductase: yihU (SPC_4126).
- Glutaconyl-1-CoA => Crotonoyl-CoA. Glutaconyl-1-CoA <=> Crotonoyl-CoA + CO2 (R03028, EC 1.3.8.6, 7.2.4.5). Catalysed by carboxybiotin decarboxylase: oadB (SPC_0058), oadB (SPC_0764), oadB (SPC_3421).
